28037.232 (emmamglass/Bacterial_Pathogens_GENRE_Database): Chlorocyclohexane and chlorobenzene degradation
Organism: Streptococcus mitis
6 reactions and 3 genes.
The model file names no subsystems; reactions are grouped by the subsystem or pathway that their identifiers have in BiGG, VMH, KEGG or MetaCyc, so a group may be only a fragment of its pathway.
Gene identifiers with a prefix, such as bcir:C2I06_20200, appear to be sequence matches in KEGG and can belong to other species.

1. Chloroacetic acid halidohydrolase (rxn03599_c), EC 3.8.1.2, 3.8.1.3
   Chloroacetic acid + H2O <-> Glycolate + H+ + Cl-  (cytosol)
   Genes: bcir:C2I06_20200

2. LINB2-RXN (rxn20041_c), EC 3.8.1.5
   2,4,5-Trichloro-2,5-cyclohexadiene-1-ol + H2O <-> 2,5-Dichloro-2,5-cyclohexadiene-1,4-diol + H+ + Cl-  (cytosol)
   Genes: dia:Dtpsy_1592

3. 1,3,4,6-Tetrachloro-1,4-cyclohexadiene chlorohydrolase (rxn20040_c), EC 3.8.1.5
   1,3,4,6-Tetrachloro-1,4-cyclohexadiene + H2O <-> H+ + Cl- + 2,4,5-Trichloro-2,5-cyclohexadiene-1-ol  (cytosol)
   Genes: dia:Dtpsy_1592

4. beta-hexachlorocyclohexane halidohydrolase (rxn07484_c), EC 3.8.1.5
   beta-BHC + H2O <-> beta-2,3,4,5,6-Pentachlorocyclohexanol + H+ + Cl-  (cytosol)
   Genes: dia:Dtpsy_1592

5. beta-2,3,4,5,6-Pentachlorocyclohexanol halidohydrolase (rxn07485_c), EC 3.8.1.5
   H2O + beta-2,3,4,5,6-Pentachlorocyclohexanol <-> beta-2,3,5,6-Tetrachloro-1,4-cyclohexanediol + H+ + Cl-  (cytosol)
   Genes: dia:Dtpsy_1592

6. rxn03706 (rxn03706_c), EC 1.13.11.2
   4-Chlorocatechol + O2 -> 5-Chloro-2-hydroxymuconic semialdehyde + H+  (cytosol)
   Genes: sjj:SPJ_0097